One subsystem of cmtKEGG (sysbiomics/Cordyceps_militaris-GEM), a genome-scale metabolic model of an organism or community that the file does not name: 18 reactions and 23 genes.

- L-Serine + Palmitoyl-CoA <=> CoA + CO2 + 3-Dehydrosphinganine in the system. Palmitoyl-CoA:L-serine C-palmitoyltransferase (decarboxylating) (EC 2.3.1.50), encoded by CCM_01184 or CCM_09427. Included by getKEGGModelFromOrganism (without HMMs)
- NADP+ + Sphinganine <=> NADPH + H+ + 3-Dehydrosphinganine in the system. Sphinganine:NADP+ 3-oxidoreductase (EC 1.1.1.102), encoded by CCM_01666. Included by getKEGGModelFromOrganism (without HMMs)
- H2O + Sphingomyelin <=> N-Acylsphingosine + Choline phosphate in the system. Sphingomyelin cholinephosphohydrolase (EC 3.1.4.12), encoded by CCM_02087 or CCM_03231. Included by getKEGGModelFromOrganism (without HMMs)
- H2O + N-Acylsphingosine <=> Fatty acid + Sphingosine in the system. N-Acylsphingosine amidohydrolase (EC 3.5.1.23), encoded by CCM_02037 or CCM_04614 or CCM_05845. Included by getKEGGModelFromOrganism (without HMMs)
- ATP + Sphingosine <=> ADP + Sphingosine 1-phosphate in the system. ATP:sphingosine 1-phosphotransferase; (EC 2.7.1.91), encoded by CCM_00739. Included by getKEGGModelFromOrganism (without HMMs)
- Sphingosine 1-phosphate <=> Ethanolamine phosphate + Hexadecenal in the system. sphingosine-1-phosphate palmitaldehyde-lyase (phosphoethanolamine-forming) (EC 4.1.2.27, 4.1.2.-), encoded by CCM_01057. Included by getKEGGModelFromOrganism (without HMMs)
- UDP-glucose + N-Acylsphingosine <=> UDP + beta-D-Glucosyl-(1<->1)-ceramide in the system. UDP-glucose:N-acylsphingosine D-glucosyltransferase (EC 2.4.1.80), encoded by CCM_09521. Included by getKEGGModelFromOrganism (without HMMs)
- H2O + beta-D-Galactosyl-(1->4)-beta-D-glucosyl-(1<->1)-ceramide <=> D-Galactose + beta-D-Glucosyl-(1<->1)-ceramide in the system. beta-D-Galactosyl-1,4-beta-D-glucosylceramide galactohydrolase (EC 3.2.1.23), encoded by CCM_02883 or CCM_03817. Included by getKEGGModelFromOrganism (without HMMs)
- Oxygen + 2 H+ + 2 Ferrocytochrome b5 + Dihydroceramide <=> 2 H2O + N-Acylsphingosine + 2 Ferricytochrome b5 in the system. dihydroceramide,ferrocytochrome b5:oxygen oxidoreductase (4,5-dehydrogenating) (EC 1.14.19.17), encoded by CCM_09611. Included by getKEGGModelFromOrganism (without HMMs)
- Oxygen + 2 H+ + Sphinganine + 2 Ferrocytochrome b5 <=> H2O + 2 Ferricytochrome b5 + Phytosphingosine in the system. sphinganine,ferrocytochrome b5:oxygen oxidoreductase (C4-hydroxylating) (EC 1.14.18.5), encoded by CCM_01623. Included by getKEGGModelFromOrganism (without HMMs)
- Oxygen + 2 H+ + 2 Ferrocytochrome b5 + Dihydroceramide <=> H2O + 2 Ferricytochrome b5 + Phytoceramide in the system. dihydroceramide,ferrocytochrome b5:oxygen oxidoreductase (C4-hydroxylating) (EC 1.14.18.5), encoded by CCM_01623. Included by getKEGGModelFromOrganism (without HMMs)
- Phytosphingosine + C26-CoA <=> CoA + Phytoceramide in the system. acyl-CoA: phytosphingosine N-acyltransferase (EC 2.3.1.24), encoded by CCM_00967 or CCM_01351 or CCM_05215. Included by getKEGGModelFromOrganism (without HMMs)
- H2O + Digalactosylceramide => D-Galactose + Galactosylceramide in the system. Digalactosylceramide galactohydrolase (EC 3.2.1.22), encoded by CCM_08208 or CCM_09074. Included by getKEGGModelFromOrganism (without HMMs)
- H2O + Sulfatide => Sulfate + Galactosylceramide in the system. Sulfatide sulfohydrolase; (EC 3.1.6.1, 3.1.6.8), encoded by CCM_08538 or CCM_09356. Included by getKEGGModelFromOrganism (without HMMs)
- Sphinganine 1-phosphate => Ethanolamine phosphate + Hexadecanal in the system. Sphinganine-1-phosphate pamlmitaldehyde-lyase (EC 4.1.2.27), encoded by CCM_01057. Included by getKEGGModelFromOrganism (without HMMs)
- ATP + Sphinganine => ADP + Sphinganine 1-phosphate in the system. ATP:sphinganine 1-phosphotransferase (EC 2.7.1.91), encoded by CCM_00739. Included by getKEGGModelFromOrganism (without HMMs)
- Acyl-CoA + Sphinganine <=> CoA + Dihydroceramide in the system. acyl-CoA:sphingosine N-acyltransferase (EC 2.3.1.24), encoded by CCM_00967 or CCM_01351 or CCM_05215. Included by getKEGGModelFromOrganism (without HMMs)
- H2O + Dihydroceramide => Fatty acid + Sphinganine in the system. N-acylsphingosine amidohydrolase (EC 3.5.1.23), encoded by CCM_08188. Included by getKEGGModelFromOrganism (without HMMs)

Genes: CCM_01184, CCM_09427, CCM_02037, CCM_04614, CCM_05845, CCM_09521, CCM_00739, CCM_01057, CCM_02087, CCM_03231, CCM_01666, CCM_02883, CCM_03817, CCM_08208, CCM_09074, CCM_08538, CCM_09356, CCM_00967, CCM_01351, CCM_05215, CCM_08188, CCM_09611, CCM_01623

Subsystem: Sphingolipid metabolism